Phenylalanine, tyrosine and tryptophan biosynthesis in Methanococcus aeolicus (strain Nankai-3 / ATCC BAA-1280)
Subsystem of Path2Models BMID000000141902, a genome-scale metabolic model of Methanococcus aeolicus (strain Nankai-3 / ATCC BAA-1280). It holds 32 reactions and 37 genes.
The model assigns no subsystems; reactions are grouped by the KEGG pathway of their KEGG reaction, so a group may be only a fragment of its pathway. Arrows are two-way because the pipeline did not curate directions.

- 2-oxoglutarate + L-tyrosine zwitterion ⇌ 3-(4-hydroxyphenyl)pyruvate + L-glutamate in the intracellular. L-tyrosine:2-oxoglutarate aminotransferase (EC 2.6.1.1, 2.6.1.5, 2.6.1.57, 2.6.1.9), encoded by MAEO_RS06050 or hisC.
- prephenate + NAD(+) ⇌ NADH(2-) + CO(2) + 3-(4-hydroxyphenyl)pyruvate in the intracellular. Prephenate:NAD+ oxidoreductase(decarboxylating) (EC 1.3.1.12, 1.3.1.43, 1.3.1.52), encoded by MAEO_RS05160 or MetaCyc_GHVZ_1039_MONOMER.
- CO(2) + 3-(4-hydroxyphenyl)pyruvate + NADPH ⇌ NADP(+) + prephenate in the intracellular. Prephenate:NADP+ oxidoreductase(decarboxylating) (EC 1.3.1.13, 1.3.1.43), encoded by MAEO_RS05160.
- H(+) + NADPH + 3-Dehydroshikimate ⇌ NADP(+) + shikimate in the intracellular. Shikimate:NADP+ 3-oxidoreductase (EC 1.1.1.25, 1.1.1.282), encoded by aroE or MetaCyc_GHVZ_452_MONOMER.
- H(+) + 3-phosphoshikimate + ADP ⇌ ATP + shikimate in the intracellular. ATP:shikimate 3-phosphotransferase (EC 2.7.1.71), encoded by MAEO_RS01235 or MetaCyc_GHVZ_248_MONOMER.
- 3-Dehydroshikimate + pyrroloquinoline quinol(3-) ⇌ pyrroloquinoline quinone + shikimate in the intracellular. Shikimate:pyrroloquinoline-quinone 3-oxidoreductase (EC 1.1.5.8, 1.1.99.25), encoded by aroE.
- H(+) + NADH(2-) + 3-Dehydroshikimate ⇌ shikimate + NAD(+) in the intracellular. shikimate:NAD+ 3-oxidoreductase (EC 1.1.1.-, 1.1.1.25, 1.1.1.282), encoded by aroE.
- H2O + 2-amino-2,3,7-trideoxy-D-lyxo-hept-6-ulosonate + NAD(+) ⇌ H(+) + NADH(2-) + NH4(+) + (-)-3-dehydroquinate in the intracellular. R08569 (EC 1.4.1.-, 1.4.1.24), encoded by MAEO_RS05900.
- H2O + 3-Dehydroshikimate ⇌ (-)-3-dehydroquinate in the intracellular. 3-Dehydroquinate hydro-lyase (EC 4.2.1.10), encoded by aroD or MetaCyc_GHVZ_133_MONOMER.
- (-)-3-dehydroquinate + phosphate ⇌ 7-phospho-2-dehydro-3-deoxy-D-arabino-heptonate in the intracellular. 2-Dehydro-3-deoxy-D-arabino-heptonate 7-phosphate phosphate-lyase (cyclyzing) (EC 4.2.3.4, 4.6.1.3), encoded by MetaCyc_GHVZ_1187_MONOMER.
- H2O + NAD(+) + L-phenylalanine ⇌ H(+) + NADH(2-) + NH4(+) + keto-phenylpyruvate in the intracellular. L-phenylalanine:NAD+ oxidoreductase (deaminating) (EC 1.4.1.20, 1.4.1.9), encoded by hisC or MAEO_RS06050.
- H(+) + anthranilate + H2O + pyruvate ⇌ NH4(+) + chorismate(2-) in the intracellular. chorismate pyruvate-lyase (amino-accepting; anthranilate-forming) (EC 4.1.3.27), encoded by MAEO_RS05635 or MAEO_RS05640.
- chorismate(2-) + phosphate ⇌ 5-O-(1-carboxylatovinyl)-3-phosphonatoshikimate in the intracellular. 5-O-(1-Carboxyvinyl)-3-phosphoshikimate phosphate-lyase (chorismate-forming) (EC 4.2.3.5), encoded by aroC or MetaCyc_GHVZ_692_MONOMER.
- 3-phosphoshikimate + phosphoenolpyruvate ⇌ 5-O-(1-carboxylatovinyl)-3-phosphonatoshikimate + phosphate in the intracellular. Phosphoenolpyruvate:3-phosphoshikimate 5-O-(1-carboxyvinyl)-transferase (EC 2.5.1.19), encoded by aroA or MetaCyc_GHVZ_150_MONOMER.
- H(+) + anthranilate + pyruvate + L-glutamate ⇌ chorismate(2-) + L-glutamine zwitterion in the intracellular. Chorismate pyruvate-lyase (amino-accepting) (EC 4.1.3.27), encoded by MAEO_RS05635 or MAEO_RS05640 or MetaCyc_GHVZ_1135_MONOMER or MetaCyc_GHVZ_1136_MONOMER.
- chorismate(2-) ⇌ prephenate in the intracellular. Chorismate pyruvatemutase (EC 5.4.99.5), encoded by MAEO_RS04575 or MetaCyc_GHVZ_921_MONOMER.
- H(+) + prephenate ⇌ CO(2) + H2O + keto-phenylpyruvate in the intracellular. prephenate hydro-lyase (decarboxylating; phenylpyruvate-forming) (EC 1.3.1.12, 4.2.1.51, 4.2.1.91), encoded by pheA or MetaCyc_GHVZ_502_MONOMER.
- H(+) + 1-(2-carboxylatophenylamino)-1-deoxy-D-ribulose 5-phosphate(3-) ⇌ CO(2) + H2O + (1S,2R)-1-C-(indol-3-yl)glycerol 3-phosphate(2-) in the intracellular. 1-(2-Carboxyphenylamino)-1-deoxy-D-ribulose-5-phosphate carboxy-lyase(cyclizing) (EC 4.1.1.48), encoded by trpC or MetaCyc_GHVZ_1133_MONOMER.
- H2O + D-glyceraldehyde 3-phosphate + L-tryptophan zwitterion ⇌ L-serine + (1S,2R)-1-C-(indol-3-yl)glycerol 3-phosphate(2-) in the intracellular. L-serine hydro-lyase [adding 1-C-(indol-3-yl)glycerol 3-phosphate; L-tryptophan and glyceraldehyde-3-phosphate-forming] (EC 4.2.1.20), encoded by trpB or trpA or MetaCyc_GHVZ_1138_MONOMER or MetaCyc_GHVZ_1140_MONOMER.
- indole + D-glyceraldehyde 3-phosphate ⇌ (1S,2R)-1-C-(indol-3-yl)glycerol 3-phosphate(2-) in the intracellular. (1S,2R)-1-C-(indol-3-yl)glycerol 3-phosphate D-glyceraldehyde-3-phosphate-lyase (EC 4.1.2.8, 4.2.1.20), encoded by trpA or MetaCyc_GHVZ_1138_MONOMER or MetaCyc_GHVZ_1140_MONOMER.
- H2O + L-tryptophan zwitterion ⇌ indole + L-serine in the intracellular. L-serine hydro-lyase (adding indole; L-tryptophan-forming) (EC 4.2.1.122, 4.2.1.20), encoded by trpB or trpA or MetaCyc_GHVZ_1138_MONOMER or MetaCyc_GHVZ_1140_MONOMER.
- H(+) + L-arogenate(1-) ⇌ CO(2) + H2O + L-phenylalanine in the intracellular. L-arogenate hydro-lyase (decarboxylating; L-phenylalanine-forming) (EC 4.2.1.51, 4.2.1.91), encoded by pheA.
- 2-oxoglutarate + L-phenylalanine ⇌ keto-phenylpyruvate + L-glutamate in the intracellular. L-Phenylalanine:2-oxoglutarate aminotransferase (EC 2.6.1.1, 2.6.1.24, 2.6.1.42, 2.6.1.5, 2.6.1.57, 2.6.1.58, 2.6.1.60, 2.6.1.7, 2.6.1.9), encoded by hisC or MAEO_RS06050 or MetaCyc_GHVZ_1539_MONOMER.
- H2O + dioxygen + L-phenylalanine ⇌ NH4(+) + keto-phenylpyruvate + hydrogen peroxide in the intracellular. L-Phenylalanine:oxygen oxidoreductase (deaminating) (EC 1.4.3.2), encoded by hisC or MAEO_RS06050.
- H(+) + H2O + dioxygen + L-tyrosine zwitterion ⇌ H(+) + NH4(+) + 3-(4-hydroxyphenyl)pyruvate + hydrogen peroxide in the intracellular. L-Tyrosine:oxygen oxidoreductase (deaminating) (EC 1.4.3.2), encoded by hisC or MAEO_RS06050.
- pyruvate + L-tyrosine zwitterion ⇌ 3-(4-hydroxyphenyl)pyruvate + L-alanine zwitterion in the intracellular. L-tyrosine:pyruvate aminotransferase (EC 2.6.1.58), encoded by hisC or MAEO_RS06050.
- pyruvate + L-phenylalanine ⇌ keto-phenylpyruvate + L-alanine zwitterion in the intracellular. L-phenylalanine:pyruvate aminotransferase (EC 2.6.1.58), encoded by hisC or MAEO_RS06050.
- anthranilate + 5-phosphoribosyl diphosphate ⇌ diphosphate(3-) + N-(5-phosphonato-beta-D-ribosyl)anthranilate in the intracellular. N-(5-Phospho-D-ribosyl)anthranilate:pyrophosphate phosphoribosyl-transferase (EC 2.4.2.18), encoded by trpD or MetaCyc_GHVZ_1134_MONOMER.
- N-(5-phosphonato-beta-D-ribosyl)anthranilate ⇌ 1-(2-carboxylatophenylamino)-1-deoxy-D-ribulose 5-phosphate(3-) in the intracellular. N-(5-Phospho-beta-D-ribosyl)anthranilate ketol-isomerase (EC 5.3.1.24), encoded by MAEO_RS05645 or MetaCyc_GHVZ_1137_MONOMER.
- 2-amino-2,3,7-trideoxy-D-lyxo-hept-6-ulosonate + 2,3-dioxopropyl phosphate ⇌ 1-deoxy-D-threo-hexo-2,5-diulose 6-phosphate + L-aspartate 4-semialdehyde in the intracellular. R08568 (EC 2.2.1.10), encoded by MAEO_RS01575.
- methylglyoxal + D-fructofuranose 1-phosphate(2-) ⇌ 1-deoxy-D-threo-hexo-2,5-diulose 6-phosphate + D-glyceraldehyde in the intracellular. 6-deoxy-5-ketofructose 1-phosphate synthase (EC 2.2.1.11), encoded by MAEO_RS03435.
- methylglyoxal + D-fructofuranose 1,6-bisphosphate(4-) ⇌ 1-deoxy-D-threo-hexo-2,5-diulose 6-phosphate + D-glyceraldehyde 3-phosphate in the intracellular. 2-oxopropanal:D-fructose 1,6-bisphosphate glycerone-phosphotransferase (EC 2.2.1.11), encoded by MAEO_RS03435.